phospholipid biosynthesis (CL(18:1(9Z)/16:1(9Z)/14:0/18:1(9Z))) (PW001608)

Organism: Escherichia coli K-12 MG1655
Source: ECMDB

Proteins:
1-acyl-sn-glycerol-3-phosphate acyltransferase (plsC, b3018, P26647); Acyl carrier protein (acpP, b1094, P0A6A8); CDP-diacylglycerol--glycerol-3-phosphate 3-phosphatidyltransferase (pgsA, b1912, P0ABF8); CDP-diacylglycerol--serine O-phosphatidyltransferase (pssA, b2585, P23830); Cardiolipin synthase C (clsC, b1046, P75919); Glycerol-3-phosphate acyltransferase (plsB, b4041, P0A7A7); Glycerol-3-phosphate dehydrogenase [NAD(P)+] (gpsA, b3608, P0A6S7); Phosphatidate cytidylyltransferase (cdsA, b0175, P0ABG1); Phosphatidylglycerophosphatase A (pgpA, b0418, P18200); Phosphatidylglycerophosphatase B (pgpB, b1278, P0A924); Phosphatidylserine decarboxylase proenzyme (psd, b4160, P0A8K1)

Metabolites:
CDP-DG(19:1(9Z)/18:1(9Z)); CL(18:1(9Z)/16:1(9Z)/14:0/18:1(9Z)); Carbon dioxide; Coenzyme A; Cytidine monophosphate; Cytidine triphosphate; DG(19:1(9Z)/18:1(9Z)/0:0); Dihydroxyacetone phosphate; Ethanolamine; Glycerol 3-phosphate; Hydrogen ion; L-Serine; LPA(18:1(9Z)/0:0); NADP; NADPH; Octadecenoyl-CoA (N-C18:1CoA); PE(14:0/18:1(9Z)); PG(18:1(9Z)/16:1(9Z)); PGP(18:1(9Z)/16:1(9Z)); PGP(18:1(9Z)/18:1(9Z)); PS(14:0/18:1(9Z)); PS(19:iso/18:1(9Z)); Phosphate; Pyrophosphate; Stearoyl-CoA; Water

Reactions of these enzymes among the pathway's metabolites:
1. Dihydroxyacetone phosphate + Hydrogen Ion + NADPH => NADP + Glycerol 3-phosphate; enzyme: Glycerol-3-phosphate dehydrogenase [NAD(P)+] (gpsA)
2. DG(19:1(9Z)/18:1(9Z)/0:0) + Hydrogen Ion + Cytidine triphosphate => Pyrophosphate + CDP-DG(19:1(9Z)/18:1(9Z)); enzyme: Phosphatidate cytidylyltransferase (cdsA)
3. CDP-DG(19:1(9Z)/18:1(9Z)) + Glycerol 3-phosphate => Hydrogen Ion + Cytidine monophosphate + PGP(18:1(9Z)/18:1(9Z)); enzyme: CDP-diacylglycerol--glycerol-3-phosphate 3-phosphatidyltransferase (pgsA)
4. 2 PGP(18:1(9Z)/16:1(9Z)) + Water => 2 PG(18:1(9Z)/16:1(9Z)) + Phosphate; enzyme: Phosphatidylglycerophosphatase A (pgpA), Phosphatidylglycerophosphatase B (pgpB)
5. PS(14:0/18:1(9Z)) + Hydrogen Ion => PE(14:0/18:1(9Z)) + Carbon dioxide; enzyme: Phosphatidylserine decarboxylase proenzyme (psd)
6. PE(14:0/18:1(9Z)) + PG(18:1(9Z)/16:1(9Z)) => Ethanolamine + CL(18:1(9Z)/16:1(9Z)/14:0/18:1(9Z)); enzyme: Cardiolipin synthase C (clsC)